One subsystem of 1263756.3 (emmamglass/PATHGENN), a genome-scale metabolic model of Mycoplasmoides pneumoniae 54089: 3 reactions and 1 gene.
The model file names no subsystems; reactions are grouped by the subsystem or pathway that their identifiers have in BiGG, VMH, KEGG or MetaCyc, so a group may be only a fragment of its pathway.
The model names genes by KEGG entries, such as lagg:B0E33_10030. These are probably homologs, not this organism's own genes.

reaction | equation | compartment | EC | gene rule | PMID
Acylamide aminohydrolase | Benzamide + H2O → Benzoate + NH3 | cytosol | 3.5.1.4 | lagg:B0E33_10030 | -
rxn03592 | Protocatechuate + NH3 → O2 + ABEE + 3 H+ | cytosol | 1.14.12.- | - | -
rxn03882 | Phenylphosphate + H2O + CO2 → Phosphate + H+ + 4-Hydroxybenzoate | cytosol | 6.4.1.- | - | -

Subsystem: Aminobenzoate degradation